Folate metabolism in Escherichia coli KTE72
Subsystem of AGORA2 Escherichia coli KTE72, a genome-scale metabolic model of Escherichia coli KTE72, version 2.01. It holds 29 reactions and 32 genes.

1. 4-amino-4-deoxychorismate synthase, EC 2.6.1.85
   chorismate + L-glutamine -> 4-amino-4-deoxychorismate + L-glutamate  (cytosol)
   Genes: 1182679.3.1960_22.peg or 1182679.3.3857_21.peg

2. 4-aminobenzoate synthase, EC 4.1.3.38
   4-amino-4-deoxychorismate -> 4-Aminobenzoate + H+ + Pyruvate  (cytosol)
   Genes: 1182679.3.1248.peg

3. dihydropteroate synthase, EC 2.5.1.15
   2-Amino-4-hydroxy-6-hydroxymethyl-7,8-dihydropteridine + 4-Aminobenzoate -> Dihydropteroate + H2O  (cytosol)
   Genes: (WP_000764750.1 or A1UG_RS04070) or WP_000445244.1

4. dihydrofolate synthase, EC 6.3.2.12
   ATP + Dihydropteroate + L-glutamate -> ADP + 7,8-Dihydrofolate + H+ + phosphate  (cytosol)
   Genes: 1182679.3.2566_11_19.peg

5. dihydrofolate reductase, EC 1.5.1.3
   7,8-Dihydrofolate + NADP+ <-> Folate + NADPH  (cytosol)
   Genes: A1UG_RS13155 or (WP_000624375.1 or A1UG_RS23695)

6. Dihydrofolate Reductase, EC 1.5.1.3
   7,8-Dihydrofolate + H+ + NADPH <-> NADP+ + 5,6,7,8-Tetrahydrofolate  (cytosol)
   Genes: 1182679.3.101_12.peg

7. 5-Formyltetrahydrofolate:L-glutamate N-formiminotransferase
   5-formyltetrahydrofolate(2-) + L-glutamate <-> H+ + N-Formyl-L-glutamate + 5,6,7,8-Tetrahydrofolate  (cytosol)
   Genes: A1UG_RS03525 or WP_000004421.1

8. TetrahydrofolateL-glutamate gamma-ligase (ADP-forming), EC 6.3.2.17
   ATP + L-glutamate + 5,6,7,8-Tetrahydrofolate -> ADP + H+ + phosphate + Tetrahydrofolyl-[Glu](2)  (cytosol)
   Genes: 1182679.3.2566_11_19.peg

9. Glutamate formiminotransferase (EC 2.1.2.5) @ Glutamate formyltransferase
   5-Formiminotetrahydrofolate + L-glutamate <-> N-Formimidoyl-L-glutamate + H+ + 5,6,7,8-Tetrahydrofolate  (cytosol)
   Genes: A1UG_RS03525 or WP_000004421.1

10. Glycine Cleavage System, EC 2.1.2.10
   Glycine + NAD+ + 5,6,7,8-Tetrahydrofolate -> CO2 + 5,10-Methylenetetrahydrofolate + NADH + Ammonium  (cytosol)
   Genes: WP_001028626.1 or A1UG_RS08385

11. methylenetetrahydrofolate reductase NADPH2, EC 1.5.1.20
   5-Methyltetrahydrofolate + NADP+ <-> 2 H+ + 5,10-Methylenetetrahydrofolate + NADPH  (cytosol)
   Genes: A1UG_RS00160 or WP_000007516.1

12. Methylenetetrahydrofolate Dehydrogenase (NADP), EC 1.5.1.5
   5,10-Methylenetetrahydrofolate + NADP+ <-> 5,10-Methenyltetrahydrofolate + NADPH  (cytosol)
   Genes: A1UG_RS18400 and A1UG_RS18400

13. aminomethyltransferase
   5-formyltetrahydrofolate(2-) + H+ <-> H2O + 5,10-Methenyltetrahydrofolate  (cytosol)
   Genes: A1UG_RS08385 or WP_001028626.1

14. Methenyltetrahydrofolate Cyclohydrolase, EC 3.5.4.9
   H2O + 5,10-Methenyltetrahydrofolate <-> 10-Formyltetrahydrofolate + H+  (cytosol)
   Genes: A1UG_RS18400 and A1UG_RS18400

15. Folylpolyglutamate Synthetase (10Fthf), EC 6.3.2.17
   10-Formyltetrahydrofolate + ATP + 4 L-glutamate -> 10-formyltetrahydrofolate-[Glu](5) + ADP + 3 H2O + H+ + phosphate  (cytosol)
   Genes: A1UG_RS09325 and A1UG_RS09325

16. formyltetrahydrofolate deformylase, EC 3.5.1.10
   10-Formyltetrahydrofolate + H2O -> Formate + H+ + 5,6,7,8-Tetrahydrofolate  (cytosol)
   Genes: A1UG_RS14595 or WP_000555849.1

17. rxn03005
   N2-Formyl-N1-(5-phospho-D-ribosyl)glycinamide + 2 H+ + 5,6,7,8-Tetrahydrofolate <-> N1-(5-Phospho-D-ribosyl)glycinamide + H2O + 5,10-Methenyltetrahydrofolate  (cytosol)
   Genes: A1UG_RS08385 or WP_001028626.1

18. dihydropteroate synthase, EC 2.5.1.15
   2-Amino-4-hydroxy-6-hydroxymethyl-7,8-dihydropteridine diphosphate + 4-Aminobenzoate -> Dihydropteroate + Diphosphate  (cytosol)
   Genes: 1182679.3.3677.peg

19. alkaline phosphatase (Dihydroneopterin), EC 3.1.3.1
   7,8-dihydroneopterin 3-triphosphate(4-) + 3 H2O -> Dihydroneopterin + 2 H+ + 3 phosphate  (cytosol)
   Genes: WP_001295821.1 or A1UG_RS19110

20. dihydroneopterin aldolase, EC 4.1.2.25
   Dihydroneopterin -> 2-Amino-4-hydroxy-6-hydroxymethyl-7,8-dihydropteridine + glycolaldehyde  (cytosol)
   Genes: 1182679.3.3563_7.peg

21. 2-amino-4-hydroxy-6-hydroxymethyldihydropteridine diphosphokinase, EC 2.7.6.3
   2-Amino-4-hydroxy-6-hydroxymethyl-7,8-dihydropteridine + ATP -> 2-Amino-4-hydroxy-6-hydroxymethyl-7,8-dihydropteridine diphosphate + AMP + H+  (cytosol)
   Genes: 1182679.3.203.peg

22. Meso-diaminopimelate D-dehydrogenase, EC 1.4.1.16
   meso-2,6-Diaminoheptanedioate + H2O + NADP+ <-> H+ + L-2-Amino-6-oxopimelate + NADPH + Ammonium  (cytosol)
   Genes: 1182679.3.3308.peg

23. Dihydroneopterin triphosphate pyrophosphatase, EC 3.6.1.-
   7,8-dihydroneopterin 3-triphosphate(4-) + H2O -> Dihydroneopterin monophosphate + H+ + Diphosphate  (cytosol)

24. Dihydroneopterin monophosphate dephosphorylase, EC 3.6.1.-
   Dihydroneopterin monophosphate + H2O -> Dihydroneopterin + phosphate  (cytosol)

25. 5-Formethyltetrahydrofolate Cyclo-Ligase, EC 6.3.3.2
   5-formyltetrahydrofolate(2-) + ATP -> ADP + 5,10-Methenyltetrahydrofolate + phosphate  (cytosol)
   Genes: A1UG_RS05530 or WP_000192751.1

26. GTP 7, 8-8, 9-Dihydrolase, EC 3.5.4.16
   GTP + H2O -> Formamidopyrimidine nucleoside triphosphate  (cytosol)
   Genes: A1UG_RS10115 or (WP_001065685.1 or A1UG_RS01585)

27. Formamidopyrimidine Nucleoside Triphosphate 7, 8-8, 9-Dihydrolase, EC 3.5.4.16
   Formamidopyrimidine nucleoside triphosphate + H2O -> 2,5-Diaminopyrimidine nucleoside triphosphate + Formate + H+  (cytosol)
   Genes: A1UG_RS10115 or (A1UG_RS01585 or WP_001065685.1)

28. GTP 7, 8-8, 9-Dihydrolase, EC 3.5.4.16
   2,5-Diaminopyrimidine nucleoside triphosphate -> 2,5-Diamino-6-(5-triphosphoryl-3,4-trihydroxy-2-oxopentyl)- amino-4-oxopyrimidine  (cytosol)
   Genes: A1UG_RS10115 or (WP_001065685.1 or A1UG_RS01585)

29. 2-Amino-4-Hydroxy-6- (Erythro-1, 2, 3-Trihydroxypropyl) Dihydropteridine Triphosphate 7, 8-8, 9-Dihydrolase, EC 3.5.4.16
   7,8-dihydroneopterin 3-triphosphate(4-) + H2O -> 2,5-Diamino-6-(5-triphosphoryl-3,4-trihydroxy-2-oxopentyl)- amino-4-oxopyrimidine  (cytosol)
   Genes: A1UG_RS10115 or (WP_001065685.1 or A1UG_RS01585)

Genes: A1UG_RS03525, WP_000004421.1, 1182679.3.1248.peg, 1182679.3.1960_22.peg, 1182679.3.3857_21.peg, WP_001295821.1, A1UG_RS19110, 1182679.3.3308.peg, A1UG_RS13155, WP_000624375.1, A1UG_RS23695, 1182679.3.101_12.peg, 1182679.3.2566_11_19.peg, 1182679.3.3563_7.peg, WP_000764750.1, A1UG_RS04070, WP_000445244.1, 1182679.3.3677.peg, A1UG_RS08385, WP_001028626.1, A1UG_RS09325, A1UG_RS05530, WP_000192751.1, A1UG_RS14595, WP_000555849.1, 1182679.3.203.peg, A1UG_RS00160, WP_000007516.1, A1UG_RS18400, A1UG_RS10115, WP_001065685.1, A1UG_RS01585